AGORA2 Streptococcus sanguinis ATCC 29667: Phenylpropanoid biosynthesis
Organism: Streptococcus sanguinis ATCC 29667
4 reactions and 2 genes.

reaction | equation | compartment | EC | gene rule | PMID
CALDHOR: Coniferyl aldehyde:NADP oxidoreductase | Coniferaldehyde + H2O + NADP+ ⇌ Ferulate + 2 H+ + NADPH | cytosol | - | WP_002925770.1 or HMPREF8573_RS05075 | -
CALDOR: Coniferyl aldehyde:NAD oxidoreductase | Coniferaldehyde + H2O + NAD+ ⇌ Ferulate + 2 H+ + NADH | cytosol | - | HMPREF8573_RS05075 or WP_002925770.1 | -
SALDOR: sinapoyl aldehyde:NADP oxidoreductase | H2O + NADP+ + Sinapaldehyde ⇌ 2 H+ + NADPH + Sinapate | cytosol | - | WP_002925770.1 or HMPREF8573_RS05075 | -
SPLALDOR: sinapoyl aldehyde:NAD oxidoreductase | H2O + NAD+ + Sinapaldehyde ⇌ 2 H+ + NADH + Sinapate | cytosol | - | HMPREF8573_RS05075 or WP_002925770.1 | -

Genes: WP_002925770.1, HMPREF8573_RS05075